A KEGG organism pathway
Organism: Qingshengfaniella alkalisoli (Prokaryotes > Bacteria > Alphaproteobacteria > Qingshengfaniella)
Projected from a reference pathway through KEGG orthologs, so not all of it need apply to this organism.
Only part of this genome's gene assignments is listed here. (part 5 of 6)

## Further reactions
- L-erythro-4-Hydroxyglutamate <=> L-4-Hydroxyglutamate semialdehyde. L-erythro-4-Hydroxyglutamate + NADH + H+ <=> L-4-Hydroxyglutamate semialdehyde + NAD+ + H2O (R05051, EC 1.2.1.88). Catalysed by RHH-type transcriptional regulator, proline utilization regulon repressor / proline dehydrogenase / delta 1-pyrroline-5-carboxylate dehydrogenase: putA.
- (4R)-4-Hydroxy-2-oxoglutarate <=> L-erythro-4-Hydroxyglutamate. D-Aspartate + (4R)-4-Hydroxy-2-oxoglutarate <=> Oxaloacetate + L-erythro-4-Hydroxyglutamate (R05053, EC 2.6.1.21). Catalysed by D-alanine transaminase: FPZ52_02525.
- Glyoxylate <=> Glycolate. Glycolate + Acceptor <=> Glyoxylate + Reduced acceptor (R00476, EC 1.1.99.14). Catalysed by glycolate dehydrogenase FAD-binding subunit: FPZ52_08855; glycolate dehydrogenase iron-sulfur subunit: glcF.
- L-Serine + Glyoxylate <=> Glycine + Hydroxypyruvate. L-Serine + Pyruvate <=> Hydroxypyruvate + L-Alanine (R00585, EC 2.6.1.51). Catalysed by alanine-glyoxylate transaminase / serine-glyoxylate transaminase / serine-pyruvate transaminase: FPZ52_03790, FPZ52_08670.
- Glycine <=> L-2-Amino-3-oxobutanoic acid. Acetyl-CoA + Glycine <=> CoA + L-2-Amino-3-oxobutanoic acid (R00371, EC 2.3.1.29). Catalysed by glycine C-acetyltransferase: FPZ52_15600.
- Glycine <=> L-Threonine. L-Threonine <=> Glycine + Acetaldehyde (R00751, EC 4.1.2.48). Catalysed by threonine aldolase: FPZ52_01600.
- L-Threonine <=> L-2-Amino-3-oxobutanoic acid. L-Threonine + NAD+ <=> L-2-Amino-3-oxobutanoic acid + NADH + H+ (R01465, EC 1.1.1.103). Catalysed by threonine 3-dehydrogenase: FPZ52_15595.
- Ammonia <=> Carbamoyl phosphate. ATP + Ammonia + HCO3- <=> ADP + Carbamoyl phosphate + H2O (R00150, EC 2.7.2.2). Catalysed by carbamate kinase: arcC (FPZ52_15930).
- Acetate <=> Acetyl adenylate. ATP + Acetate <=> Diphosphate + Acetyl adenylate (R00316, EC 6.2.1.1). Catalysed by acetyl-CoA synthetase: acs, FPZ52_07495.
- Acetyl adenylate <=> Acetyl-CoA. Acetyl adenylate + CoA <=> AMP + Acetyl-CoA (R00236, EC 6.2.1.1). Catalysed by acetyl-CoA synthetase: acs, FPZ52_07495.
- Acetaldehyde <=> Acetate. Acetaldehyde + NAD+ + H2O <=> Acetate + NADH + H+ (R00710, EC 1.2.1.3). Catalysed by aldehyde dehydrogenase (NAD+): FPZ52_17630, FPZ52_17950, FPZ52_18625.
- Methylphosphonate <=> alpha-D-Ribose 1-methylphosphonate 5-triphosphate. ATP + Methylphosphonate <=> alpha-D-Ribose 1-methylphosphonate 5-triphosphate + Adenine (R10185, EC 2.7.8.37). Catalysed by alpha-D-ribose 1-methylphosphonate 5-triphosphate synthase subunit PhnL: phnL (FPZ52_17280); alpha-D-ribose 1-methylphosphonate 5-triphosphate synthase subunit PhnH: phnH (FPZ52_17255); alpha-D-ribose 1-methylphosphonate 5-triphosphate synthase subunit PhnG: phnG (FPZ52_17250).
- alpha-D-Ribose 1,2-cyclic phosphate 5-phosphate <=> D-Ribose 1,5-bisphosphate. alpha-D-Ribose 1,2-cyclic phosphate 5-phosphate + H2O <=> D-Ribose 1,5-bisphosphate (R10205, EC 3.1.4.55). Catalysed by phosphoribosyl 1,2-cyclic phosphate phosphodiesterase: FPZ52_01820.
- D-Ribose 1,5-bisphosphate <=> 5-Phospho-alpha-D-ribose 1-diphosphate. D-Ribose 1,5-bisphosphate + ATP <=> 5-Phospho-alpha-D-ribose 1-diphosphate + ADP (R06836, EC 2.7.4.23). Catalysed by ribose 1,5-bisphosphokinase: phnN (FPZ52_17285).
- Pyruvate <=> Acetyl-CoA. Pyruvate + CoA + NAD+ <=> Acetyl-CoA + CO2 + NADH + H+ (R00209, EC 1.2.1.104). Catalysed by pyruvate dehydrogenase E1 component: aceE (FPZ52_14730); dihydrolipoyl dehydrogenase: FPZ52_01305, lpdA; pyruvate dehydrogenase E2 component (dihydrolipoyllysine-residue acetyltransferase): aceF (FPZ52_14725).
- Pyruvate <=> L-Cysteine. L-Cysteine + H2O <=> Hydrogen sulfide + Pyruvate + Ammonia (R00782, EC 4.4.1.13). Catalysed by cysteine-S-conjugate beta-lyase: FPZ52_00035.
- L-Cystine <=> Thiocysteine. L-Cystine + H2O <=> Pyruvate + Ammonia + Thiocysteine (R02408, EC 4.4.1.13). Catalysed by cysteine-S-conjugate beta-lyase: FPZ52_00035.
- L-Cysteate <=> 3-Sulfopyruvate. L-Cysteate + 2-Oxoglutarate <=> 3-Sulfopyruvate + L-Glutamate (R02433, EC 2.6.1.1). Catalysed by aspartate aminotransferase: FPZ52_09430; aspartate aminotransferase: FPZ52_09920.
- Pyruvate <=> D-Alanine. D-Alanine + 2-Oxoglutarate <=> Pyruvate + D-Glutamate (R01148, EC 2.6.1.21). Catalysed by D-alanine transaminase: FPZ52_02525.
- D-Alanine <=> D-Alanyl-D-alanine. ATP + 2 D-Alanine <=> ADP + Orthophosphate + D-Alanyl-D-alanine (R01150, EC 6.3.2.4). Catalysed by D-alanine-D-alanine ligase: FPZ52_07290.
- Pyruvate <=> D-Alanine. D-Amino acid + Pyruvate <=> 2-Oxo acid + D-Alanine (R01344, EC 2.6.1.21). Catalysed by D-alanine transaminase: FPZ52_02525.
- Pyruvate <=> Mercaptopyruvate. Mercaptopyruvate + Thioredoxin <=> Hydrogen sulfide + Pyruvate + Thioredoxin disulfide (R03105, EC 2.8.1.2). Catalysed by thiosulfate/3-mercaptopyruvate sulfurtransferase: FPZ52_13560.
- 3-Sulfinylpyruvate <=> 3-Sulfino-L-alanine. 3-Sulfino-L-alanine + 2-Oxoglutarate <=> 3-Sulfinylpyruvate + L-Glutamate (R02619, EC 2.6.1.1). Catalysed by aspartate aminotransferase: FPZ52_09430; aspartate aminotransferase: FPZ52_09920.
- Mercaptopyruvate <=> L-Cysteine. L-Cysteine + 2-Oxoglutarate <=> Mercaptopyruvate + Glutamate (R00896, EC 2.6.1.1). Catalysed by aspartate aminotransferase: FPZ52_09430; aspartate aminotransferase: FPZ52_09920.
- Methylglyoxal <=> Hydroxyacetone. Methylglyoxal + NADH + H+ <=> Hydroxyacetone + NAD+ (R10718, EC 1.1.1.-). Catalysed by methylglyoxal reductase: FPZ52_12470.
- Phosphoenolpyruvate <=> Pyruvate. Nucleoside triphosphate + Pyruvate <=> NDP + Phosphoenolpyruvate (R02320, EC 2.7.1.40). Catalysed by pyruvate kinase: pyk.
- Oxaloacetate <=> L-Aspartate. L-Aspartate + H2O + Oxygen <=> Oxaloacetate + Ammonia + Hydrogen peroxide (R00357, EC 1.4.3.16). Catalysed by L-aspartate oxidase: FPZ52_18390.
- 2-Oxoglutarate <=> Succinyl-CoA. 2-Oxoglutarate + CoA + NAD+ <=> Succinyl-CoA + CO2 + NADH + H+ (R08549, EC 1.2.1.105). Catalysed by 2-oxoglutarate dehydrogenase E1 component: FPZ52_01320; dihydrolipoyl dehydrogenase: FPZ52_01305, lpdA; 2-oxoglutarate dehydrogenase E2 component (dihydrolipoamide succinyltransferase): odhB.
- D-Glutamate <=> D-Glutamine. D-Glutamine + H2O <=> D-Glutamate + Ammonia (R01579, EC 3.5.1.2). Catalysed by glutaminase: FPZ52_01845; phosphoribosylformylglycinamidine synthase subunit PurQ / glutaminase: purQ.
- Succinate semialdehyde <=> 2,4-Dihydroxyhept-2-enedioate. Succinate semialdehyde + Pyruvate <=> 2,4-Dihydroxyhept-2-enedioate (R01647, EC 4.1.2.52). Catalysed by 4-hydroxy-2-oxoheptanedioate aldolase: FPZ52_11455, FPZ52_13105.
- 2-Hydroxy-6-oxoocta-2,4,7-trienoate <=> 3-Vinylcatechol. 3-Vinylcatechol + Oxygen <=> 2-Hydroxy-6-oxoocta-2,4,7-trienoate (R05404, EC 1.13.11.2). Catalysed by catechol 2,3-dioxygenase: FPZ52_08595.
- 2-Methylprop-2-enoyl-CoA <=> (S)-3-Hydroxyisobutyryl-CoA. 2-Methylprop-2-enoyl-CoA + H2O <=> (S)-3-Hydroxyisobutyryl-CoA (R04224, EC 4.2.1.17). Catalysed by 3-hydroxyacyl-CoA dehydrogenase / enoyl-CoA hydratase / 3-hydroxybutyryl-CoA epimerase: FPZ52_02175, FPZ52_15545.
- (S)-3-Hydroxyisobutyrate <=> (S)-Methylmalonate semialdehyde. (S)-3-Hydroxyisobutyrate + NAD+ <=> (S)-Methylmalonate semialdehyde + NADH + H+ (R05066, EC 1.1.1.31). Catalysed by 3-hydroxyisobutyrate dehydrogenase: mmsB (FPZ52_16200), FPZ52_16905.
- (S)-Methylmalonate semialdehyde <=> Propanoyl-CoA. (S)-Methylmalonate semialdehyde + CoA + NAD+ <=> Propanoyl-CoA + CO2 + NADH + H+ (R00935, EC 1.2.1.27). Catalysed by malonate-semialdehyde dehydrogenase (acetylating) / methylmalonate-semialdehyde dehydrogenase: FPZ52_14700.
- (S)-Methylmalonate semialdehyde <=> Methylmalonate. (S)-Methylmalonate semialdehyde + NAD+ + H2O <=> Methylmalonate + NADH + H+ (R03869, EC 1.2.1.3). Catalysed by aldehyde dehydrogenase (NAD+): FPZ52_17630, FPZ52_17950, FPZ52_18625.
- (S)-Methylmalonate semialdehyde <=> L-3-Aminoisobutanoate. L-Alanine + (S)-Methylmalonate semialdehyde <=> Pyruvate + L-3-Aminoisobutanoate (R04187, EC 2.6.1.18). Catalysed by beta-alanine--pyruvate transaminase: FPZ52_02010.
- D-Phenylalanine <=> Phenylpyruvate. D-Phenylalanine + H2O + Quinone <=> Phenylpyruvate + Ammonia + Hydroquinone (R01374, EC 1.4.5.1). Catalysed by D-amino-acid dehydrogenase: FPZ52_00205.
- D-Phenylalanine <=> Phenylpyruvate. D-Phenylalanine + 2-Oxoglutarate <=> Phenylpyruvate + D-Glutamate (R01582, EC 2.6.1.21). Catalysed by D-alanine transaminase: FPZ52_02525.
- 3-Fumarylpyruvate <=> Fumarate + Pyruvate. 3-Fumarylpyruvate + H2O <=> Fumarate + Pyruvate (R01085, EC 3.7.1.20). Catalysed by fumarylpyruvate hydrolase: FPZ52_02700.
- L-Phenylalanine <=> 2-Phenylacetamide. L-Phenylalanine + Oxygen <=> 2-Phenylacetamide + CO2 (R00698, EC 1.11.1.21). Catalysed by catalase-peroxidase: katG (FPZ52_14760).
- 4-Coumaryl alcohol <=> p-Hydroxyphenyl lignin (R04007, EC 1.11.1.21). Catalysed by catalase-peroxidase: katG.
- Coniferyl alcohol <=> Guaiacyl lignin (R02596, EC 1.11.1.21). Catalysed by catalase-peroxidase: katG.
- Sinapyl alcohol <=> Syringyl lignin (R03919, EC 1.11.1.21). Catalysed by catalase-peroxidase: katG.
- Itaconate <=> Itaconyl-CoA. ATP + Itaconate + CoA <=> ADP + Orthophosphate + Itaconyl-CoA (R02404, EC 6.2.1.5). Catalysed by succinyl-CoA synthetase alpha subunit: sucD; succinyl-CoA synthetase beta subunit: sucC.
- GTP <=> GMP. GTP + H2O <=> GMP + Diphosphate (R00426, EC 3.6.1.9). Catalysed by nucleoside triphosphate diphosphatase: mazG.
- GDP <=> GTP. GTP + Pyruvate <=> GDP + Phosphoenolpyruvate (R00430, EC 2.7.1.40). Catalysed by pyruvate kinase: pyk.
- Guanine <=> GMP. GMP + Diphosphate <=> Guanine + 5-Phospho-alpha-D-ribose 1-diphosphate (R01229, EC 2.4.2.8). Catalysed by hypoxanthine phosphoribosyltransferase: hpt (FPZ52_04980).
- Xanthine <=> Xanthosine 5'-phosphate. Xanthosine 5'-phosphate + Diphosphate <=> Xanthine + 5-Phospho-alpha-D-ribose 1-diphosphate (R02142, EC 2.4.2.8). Catalysed by hypoxanthine phosphoribosyltransferase: hpt.
- Xanthosine 5'-phosphate <=> Xanthosine. Xanthosine 5'-phosphate + H2O <=> Xanthosine + Orthophosphate (R02719, EC 3.1.3.5). Catalysed by 5'/3'-nucleotidase: surE; 5'-nucleotidase / UDP-sugar diphosphatase: FPZ52_02235.
- Xanthosine <=> Xanthine. Xanthosine + Orthophosphate <=> Xanthine + alpha-D-Ribose 1-phosphate (R02297, EC 2.4.2.1). Catalysed by purine-nucleoside phosphorylase: deoD.
- dGTP <=> dGMP. dGTP + H2O <=> dGMP + Diphosphate (R01855, EC 3.6.1.-). Catalysed by XTP/dITP diphosphohydrolase: rdgB (FPZ52_10440).
- Deoxyguanosine <=> dGMP. dGMP + H2O <=> Deoxyguanosine + Orthophosphate (R01968, EC 3.1.3.5, 3.1.3.89). Catalysed by 5'/3'-nucleotidase: surE; 5'-nucleotidase: FPZ52_10270; 5'-nucleotidase / UDP-sugar diphosphatase: FPZ52_02235.
- Deoxyguanosine <=> Guanine. Deoxyguanosine + Orthophosphate <=> Guanine + 2-Deoxy-D-ribose 1-phosphate (R01969, EC 2.4.2.1). Catalysed by purine-nucleoside phosphorylase: deoD.
- Tetrahydrofolate <=> 10-Formyltetrahydrofolate. 10-Formyltetrahydrofolate + H2O <=> Formate + Tetrahydrofolate (R00944, EC 3.5.1.10). Catalysed by formyltetrahydrofolate deformylase: purU (FPZ52_17785).
- Thiosulfate <=> Sulfite. Thiosulfate + Cyanide ion <=> Sulfite + Thiocyanate (R01931, EC 2.8.1.1). Catalysed by thiosulfate/3-mercaptopyruvate sulfurtransferase: FPZ52_13560.
- Adenosine <=> Adenine. Adenosine + Orthophosphate <=> Adenine + alpha-D-Ribose 1-phosphate (R01561, EC 2.4.2.1). Catalysed by purine-nucleoside phosphorylase: deoD; purine-nucleoside/S-methyl-5'-thioadenosine phosphorylase / adenosine deaminase: pgeF.
- ATP <=> AMP. ATP + H2O <=> AMP + Diphosphate (R00087, EC 3.6.1.9). Catalysed by nucleoside triphosphate diphosphatase: mazG.
- dATP <=> dADP. dATP + Pyruvate <=> dADP + Phosphoenolpyruvate (R01138, EC 2.7.1.40). Catalysed by pyruvate kinase: pyk.
- dADP <=> dAMP. ATP + dAMP <=> ADP + dADP (R01547, EC 2.7.4.3). Catalysed by adenylate kinase: FPZ52_00905.
- dAMP <=> Deoxyadenosine. dAMP + H2O <=> Deoxyadenosine + Orthophosphate (R02088, EC 3.1.3.5, 3.1.3.89). Catalysed by 5'/3'-nucleotidase: surE; 5'-nucleotidase: FPZ52_10270; 5'-nucleotidase / UDP-sugar diphosphatase: FPZ52_02235.
- Deoxyadenosine <=> Adenine. Deoxyadenosine + Orthophosphate <=> Adenine + 2-Deoxy-D-ribose 1-phosphate (R02557, EC 2.4.2.1). Catalysed by purine-nucleoside phosphorylase: deoD.
- Hypoxanthine <=> Adenine. Adenine + H2O <=> Hypoxanthine + Ammonia (R01244, EC 3.5.4.2). Catalysed by adenine deaminase: ade (FPZ52_01005).
- Hypoxanthine <=> Deoxyinosine. Deoxyinosine + Orthophosphate <=> Hypoxanthine + 2-Deoxy-D-ribose 1-phosphate (R02748, EC 2.4.2.1). Catalysed by purine-nucleoside phosphorylase: deoD.
- IMP <=> Hypoxanthine. IMP + Diphosphate <=> Hypoxanthine + 5-Phospho-alpha-D-ribose 1-diphosphate (R01132, EC 2.4.2.8). Catalysed by hypoxanthine phosphoribosyltransferase: hpt.
- Dimethylallyl diphosphate <=> tRNA containing 6-isopentenyladenosine. Dimethylallyl diphosphate + tRNA adenine <=> Diphosphate + tRNA containing 6-isopentenyladenosine (R01122, EC 2.5.1.75). Catalysed by tRNA dimethylallyltransferase: miaA (FPZ52_06645).
- 3-Methyl-2-oxobutanoic acid <=> L-Valine. L-Valine + H2O + NAD+ <=> 3-Methyl-2-oxobutanoic acid + Ammonia + NADH + H+ (R01434, EC 1.4.1.9). Catalysed by leucine dehydrogenase: FPZ52_16210.
- (S)-3-Methyl-2-oxopentanoic acid <=> L-Isoleucine. L-Isoleucine + NAD+ + H2O <=> (S)-3-Methyl-2-oxopentanoic acid + Ammonia + NADH + H+ (R02196, EC 1.4.1.9). Catalysed by leucine dehydrogenase: FPZ52_16210.
- alpha-D-Glucose <=> D-Fructose (R00878, EC 5.3.1.5). Catalysed by xylose isomerase: xylA (FPZ52_01955).
- D-Fructose 1-phosphate <=> Glycerone phosphate. D-Fructose 1-phosphate <=> Glycerone phosphate + D-Glyceraldehyde (R02568, EC 4.1.2.13). Catalysed by fructose-bisphosphate aldolase, class I: FPZ52_03170.
- D-Mannose <=> D-Mannose 6-phosphate. Protein N(pi)-phospho-L-histidine + D-Mannose <=> Protein histidine + D-Mannose 6-phosphate (R02630, EC 2.7.1.191). Catalysed by mannose PTS system EIIA component: FPZ52_00650.
- alpha-D-Glucose <=> beta-D-Glucose (R01602, EC 5.1.3.3). Catalysed by aldose 1-epimerase: FPZ52_07435, FPZ52_14710.
- beta-D-Glucose <=> beta-D-Glucose 6-phosphate. ATP + beta-D-Glucose <=> ADP + beta-D-Glucose 6-phosphate (R01600, EC 2.7.1.2). Catalysed by glucokinase: FPZ52_03235.
- CTP <=> CMP. CTP + H2O <=> CMP + Diphosphate (R00515, EC 3.6.1.9, 3.6.1.-). Catalysed by nucleoside triphosphate diphosphatase: mazG; nucleoside triphosphate pyrophosphatase: maf (FPZ52_00480), FPZ52_10390.
- CMP <=> Cytidine. CMP + H2O <=> Cytidine + Orthophosphate (R00511, EC 3.1.3.5). Catalysed by 5'/3'-nucleotidase: surE; 5'-nucleotidase / UDP-sugar diphosphatase: FPZ52_02235.
- Cytidine <=> Uridine. Cytidine + H2O <=> Uridine + Ammonia (R01878, EC 3.5.4.5). Catalysed by cytidine deaminase: FPZ52_02135.
- Uracil <=> Pseudouridine 5'-phosphate. Uracil + D-Ribose 5-phosphate <=> Pseudouridine 5'-phosphate + H2O (R01055, EC 4.2.1.70). Catalysed by pseudouridylate synthase: FPZ52_04850.
- CDP <=> CMP. ATP + CMP <=> ADP + CDP (R00512, EC 2.7.4.25). Catalysed by CMP/dCMP kinase: FPZ52_02860.
- dCTP <=> dUTP. dCTP + H2O <=> dUTP + Ammonia (R02325, EC 3.5.4.13). Catalysed by dCTP deaminase: FPZ52_06730.
- dUDP <=> dUMP. ATP + dUMP <=> ADP + dUDP (R02098, EC 2.7.4.9). Catalysed by dTMP kinase: tmk.
- D-Lysine <=> 6-Amino-2-oxohexanoate. D-Lysine + 2-Oxo acid <=> 6-Amino-2-oxohexanoate + D-Amino acid (R02851, EC 2.6.1.21). Catalysed by D-alanine transaminase: FPZ52_02525.
- L-Serine <=> 5,10-Methylenetetrahydromethanopterin. L-Serine + 5,6,7,8-Tetrahydromethanopterin <=> 5,10-Methylenetetrahydromethanopterin + Glycine + H2O (R09099, EC 2.1.2.1). Catalysed by glycine hydroxymethyltransferase: FPZ52_02115.
- N-Acetyl-D-glucosamine <=> N-Acetyl-alpha-D-glucosamine 1-phosphate. N-Acetyl-D-glucosamine + ATP <=> N-Acetyl-alpha-D-glucosamine 1-phosphate + ADP (R08968, EC 2.7.1.162, 2.7.1.-). Catalysed by N-acetylmuramate 1-kinase: FPZ52_10300.
- Chitobiose <=> N-Acetyl-D-glucosamine. Chitobiose + H2O <=> 2 N-Acetyl-D-glucosamine (R00022, EC 3.2.1.52). Catalysed by beta-N-acetylhexosaminidase: nagZ (FPZ52_06745); hexosaminidase: FPZ52_14510.
- Hydroxyproline <=> L-1-Pyrroline-3-hydroxy-5-carboxylate. Hydroxyproline + NAD+ <=> L-1-Pyrroline-3-hydroxy-5-carboxylate + NADH + H+ (R03291, EC 1.5.1.2). Catalysed by pyrroline-5-carboxylate reductase: FPZ52_01710, proC.
- Hydroxyproline <=> L-1-Pyrroline-3-hydroxy-5-carboxylate. Hydroxyproline + NADP+ <=> L-1-Pyrroline-3-hydroxy-5-carboxylate + NADPH + H+ (R03293, EC 1.5.1.2). Catalysed by pyrroline-5-carboxylate reductase: FPZ52_01710, proC.
- alpha-D-Ribose 1-phosphate <=> D-Ribose 5-phosphate (R01057, EC 5.4.2.2, 5.4.2.7). Catalysed by phosphoglucomutase: FPZ52_01965; phosphopentomutase: FPZ52_02145.
- UMP <=> UTP. UTP + H2O <=> UMP + Diphosphate (R00662, EC 3.6.1.9, 3.6.1.-). Catalysed by nucleoside triphosphate diphosphatase: mazG; nucleoside triphosphate pyrophosphatase: maf, FPZ52_10390.
- UMP <=> Uridine. UMP + H2O <=> Uridine + Orthophosphate (R00963, EC 3.1.3.5). Catalysed by 5'/3'-nucleotidase: surE; 5'-nucleotidase / UDP-sugar diphosphatase: FPZ52_02235.
- UMP <=> Uracil. UMP + Diphosphate <=> Uracil + 5-Phospho-alpha-D-ribose 1-diphosphate (R00966, EC 2.4.2.9). Catalysed by uracil phosphoribosyltransferase: FPZ52_02155.
- Thiamin diphosphate <=> Thiamin triphosphate. Thiamin diphosphate + ADP <=> Thiamin triphosphate + AMP (R11319, EC 2.7.4.3). Catalysed by adenylate kinase: FPZ52_00905.
- Inositol 1-phosphate <=> myo-Inositol. Inositol 1-phosphate + H2O <=> myo-Inositol + Orthophosphate (R01185, EC 3.1.3.25). Catalysed by myo-inositol-1(or 4)-monophosphatase: FPZ52_01240, FPZ52_02935.
- myo-Inositol <=> 2,4,6/3,5-Pentahydroxycyclohexanone. myo-Inositol + NAD+ <=> 2,4,6/3,5-Pentahydroxycyclohexanone + NADH + H+ (R01183, EC 1.1.1.18). Catalysed by myo-inositol 2-dehydrogenase / D-chiro-inositol 1-dehydrogenase: FPZ52_00335, FPZ52_13090, iolG (FPZ52_13115).
- 2,4,6/3,5-Pentahydroxycyclohexanone <=> 3D-3,5/4-Trihydroxycyclohexane-1,2-dione. 2,4,6/3,5-Pentahydroxycyclohexanone <=> 3D-3,5/4-Trihydroxycyclohexane-1,2-dione + H2O (R02782, EC 4.2.1.44). Catalysed by inosose dehydratase: iolE (FPZ52_13125).
- 3D-3,5/4-Trihydroxycyclohexane-1,2-dione <=> 5-Deoxy-D-glucuronate. 3D-3,5/4-Trihydroxycyclohexane-1,2-dione + H2O <=> 5-Deoxy-D-glucuronate (R08603, EC 3.7.1.22). Catalysed by 3D-(3,5/4)-trihydroxycyclohexane-1,2-dione acylhydrolase (decyclizing): iolD (FPZ52_13120).
- Menaquinone <=> Menaquinol. Menaquinone + H+ + NADH <=> Menaquinol + NAD+ (R02964, EC 1.6.5.2). Catalysed by NAD(P)H dehydrogenase (quinone): wrbA (FPZ52_01620).
- 4-Hydroxybenzoate <=> 3,4-Dihydroxybenzoate. 4-Hydroxybenzoate + Oxygen + NADPH + H+ <=> 3,4-Dihydroxybenzoate + NADP+ + H2O (R01298, EC 1.14.13.2). Catalysed by p-hydroxybenzoate 3-monooxygenase: pobA (FPZ52_05180).
- 2-Polyprenyl-6-methoxy-1,4-benzoquinone <=> 2-Polyprenyl-3-methyl-6-methoxy-1,4-benzoquinone. 2-Polyprenyl-6-methoxy-1,4-benzoquinone + S-Adenosyl-L-methionine <=> 2-Polyprenyl-3-methyl-6-methoxy-1,4-benzoquinone + S-Adenosyl-L-homocysteine (R08774). Catalysed by demethylmenaquinone methyltransferase / 2-methoxy-6-polyprenyl-1,4-benzoquinol methylase: ubiE.
- Links Ubiquinol and Ubiquinone. 2 Ubiquinol + Oxygen + 4 H+ <=> 2 Ubiquinone + 2 H2O + 4 H+ (R11325, EC 7.1.1.7). Catalysed by cytochrome bd ubiquinol oxidase subunit II: cydB (FPZ52_14200).
- UDP-N-acetylmuramoyl-L-alanyl-gamma-D-glutamyl-meso-2,6-diaminopimelate <=> UDP-N-acetylmuramoyl-L-alanyl-D-glutamyl-6-carboxy-L-lysyl-D-alanyl-D-alanine. ATP + UDP-N-acetylmuramoyl-L-alanyl-gamma-D-glutamyl-meso-2,6-diaminopimelate + D-Alanyl-D-alanine <=> ADP + Orthophosphate + UDP-N-acetylmuramoyl-L-alanyl-D-glutamyl-6-carboxy-L-lysyl-D-alanyl-D-alanine (R04617, EC 6.3.2.10). Catalysed by UDP-N-acetylmuramoyl-tripeptide--D-alanyl-D-alanine ligase: murF (FPZ52_07325).
- UDP-glucose <=> D-Glucose 1-phosphate. UDP-glucose + H2O <=> UMP + D-Glucose 1-phosphate (R00287, EC 3.6.1.9). Catalysed by nucleoside triphosphate diphosphatase: mazG.
- D-Glucuronolactone <=> D-Glucarate. D-Glucuronolactone + NAD+ + 2 H2O <=> D-Glucarate + NADH + H+ (R02957, EC 1.2.1.3). Catalysed by aldehyde dehydrogenase (NAD+): FPZ52_17630, FPZ52_17950, FPZ52_18625.
- 5-Dehydro-4-deoxy-D-glucarate <=> 2,5-Dioxopentanoate. 5-Dehydro-4-deoxy-D-glucarate <=> 2,5-Dioxopentanoate + H2O + CO2 (R02279, EC 4.2.1.41). Catalysed by 5-dehydro-4-deoxyglucarate dehydratase: kdgD (FPZ52_17610).
- L-Lyxonate <=> 2-Dehydro-3-deoxy-L-arabinonate. L-Lyxonate <=> 2-Dehydro-3-deoxy-L-arabinonate + H2O (R12761, EC 4.2.1.176). Catalysed by L-lyxonate dehydratase: FPZ52_15855.
- 2-Dehydro-3-deoxy-L-arabinonate <=> 2,5-Dioxopentanoate. 2-Dehydro-3-deoxy-L-arabinonate <=> 2,5-Dioxopentanoate + H2O (R02278, EC 4.2.1.43). Catalysed by 2-keto-3-deoxy-L-arabinonate dehydratase: FPZ52_15850.
- 3-Dehydro-L-gulonate <=> 3-Dehydro-L-gulonate 6-phosphate. 3-Dehydro-L-gulonate + ATP <=> 3-Dehydro-L-gulonate 6-phosphate + ADP (R07127, EC 2.7.1.53). Catalysed by L-xylulokinase: FPZ52_12455.
- L-Xylulose <=> L-Xylulose 5-phosphate. ATP + L-Xylulose <=> ADP + L-Xylulose 5-phosphate (R01901, EC 2.7.1.53). Catalysed by L-xylulokinase: FPZ52_12455.
- L-Arabinonate <=> 2-Dehydro-3-deoxy-L-arabinonate. L-Arabinonate <=> 2-Dehydro-3-deoxy-L-arabinonate + H2O (R02522, EC 4.2.1.25). Catalysed by L-arabonate dehydrase: FPZ52_01910.
- O-Succinyl-L-homoserine <=> L-Homocysteine. O-Succinyl-L-homoserine + Hydrogen sulfide <=> L-Homocysteine + Succinate (R01288, EC 2.5.1.-). Catalysed by O-succinylhomoserine sulfhydrylase: metZ (FPZ52_05425).
- Indole-3-acetaldehyde <=> Indole-3-acetate. Indole-3-acetaldehyde + NAD+ + H2O <=> Indole-3-acetate + NADH + H+ (R02678, EC 1.2.1.3). Catalysed by aldehyde dehydrogenase (NAD+): FPZ52_17630, FPZ52_17950, FPZ52_18625.
- 3-Oxoadipyl-CoA <=> 3-Oxoadipate. Succinyl-CoA + 3-Oxoadipate <=> Succinate + 3-Oxoadipyl-CoA (R02990, EC 2.8.3.6). Catalysed by 3-oxoadipate CoA-transferase, alpha subunit: FPZ52_16400; 3-oxoadipate CoA-transferase, beta subunit: FPZ52_16405.
- 3-Hydroxyanthranilate <=> Cinnavalininate. 2 3-Hydroxyanthranilate + 4 Oxygen <=> Cinnavalininate + 2 Superoxide + 2 Hydrogen peroxide + 2 H+ (R02670, EC 1.11.1.21). Catalysed by catalase-peroxidase: katG.
- Nicotinate D-ribonucleotide <=> Nicotinate. Nicotinate D-ribonucleotide + Diphosphate + ADP + Orthophosphate <=> Nicotinate + 5-Phospho-alpha-D-ribose 1-diphosphate + ATP + H2O + H+ (R01724, EC 6.3.4.21). Catalysed by nicotinate phosphoribosyltransferase: pncB (FPZ52_10170).
- Nicotinate <=> Nicotinamide. Nicotinamide + H2O <=> Nicotinate + Ammonia (R01268, EC 3.5.1.19). Catalysed by nicotinamidase/pyrazinamidase: pncA (FPZ52_10175).
- Nicotinate D-ribonucleotide <=> Deamino-NAD+. Deamino-NAD+ + H2O <=> AMP + Nicotinate D-ribonucleotide (R03004, EC 3.6.1.22, 3.6.1.9). Catalysed by NAD+ diphosphatase: nudC (FPZ52_02655); nucleoside triphosphate diphosphatase: mazG.
- Nicotinate D-ribonucleotide <=> Nicotinate D-ribonucleoside. Nicotinate D-ribonucleotide + H2O <=> Nicotinate D-ribonucleoside + Orthophosphate (R03346, EC 3.1.3.5). Catalysed by 5'/3'-nucleotidase: surE; 5'-nucleotidase / UDP-sugar diphosphatase: FPZ52_02235.
- Nicotinate D-ribonucleoside <=> Nicotinate. Nicotinate D-ribonucleoside + Orthophosphate <=> Nicotinate + alpha-D-Ribose 1-phosphate + H+ (R02295, EC 2.4.2.1). Catalysed by purine-nucleoside phosphorylase: deoD.
- NAD+ <=> NADP+. ATP + NAD+ <=> ADP + NADP+ (R00104, EC 2.7.1.23). Catalysed by NAD+ kinase: FPZ52_02120.
- NAD+ <=> NADP+. NADPH + NAD+ + H+ <=> NADP+ + NADH + H+ (R13176, EC 7.1.1.1). Catalysed by proton-translocating NAD(P)+ transhydrogenase subunit alpha: FPZ52_18040; proton-translocating NAD(P)+ transhydrogenase subunit beta: FPZ52_18045.
- dGDP <=> dGTP. dGTP + Pyruvate <=> dGDP + Phosphoenolpyruvate (R01858, EC 2.7.1.40). Catalysed by pyruvate kinase: pyk.
- dGDP <=> dGMP. ATP + dGMP <=> ADP + dGDP (R02090, EC 2.7.4.8). Catalysed by guanylate kinase: FPZ52_05070.
- dCDP <=> dCMP. ATP + dCMP <=> ADP + dCDP (R01665, EC 2.7.4.25). Catalysed by CMP/dCMP kinase: FPZ52_02860.
- 4-Methyl-2-oxopentanoate <=> L-Leucine. L-Leucine + H2O + NAD+ <=> 4-Methyl-2-oxopentanoate + Ammonia + NADH + H+ (R01088, EC 1.4.1.9). Catalysed by leucine dehydrogenase: FPZ52_16210.
- L-Alanine <=> D-Alanine (R00401, EC 5.1.1.1). Catalysed by alanine racemase: alr (FPZ52_03500).
- 2,3-Dihydroxytoluene <=> 2-Hydroxy-6-keto-2,4-heptadienoate. 2,3-Dihydroxytoluene + Oxygen <=> 2-Hydroxy-6-keto-2,4-heptadienoate (R04089, EC 1.13.11.2). Catalysed by catechol 2,3-dioxygenase: FPZ52_08595.
- Formate <=> CO2. Formate + NAD+ <=> H+ + CO2 + NADH (R00519, EC 1.17.1.9). Catalysed by formate dehydrogenase major subunit: FPZ52_00170, FPZ52_09270; formate dehydrogenase iron-sulfur subunit: FPZ52_09275; formate dehydrogenase subunit gamma: FPZ52_09280; formate dehydrogenase beta subunit: FPZ52_05460.
- L-Citrulline <=> L-Arginine. L-Arginine + H2O <=> L-Citrulline + Ammonia (R00552, EC 3.5.3.6). Catalysed by arginine deiminase: FPZ52_15940.
- D-Arginine <=> 5-Guanidino-2-oxopentanoate. D-Arginine + 2-Oxo acid <=> 5-Guanidino-2-oxopentanoate + D-Amino acid (R02924, EC 2.6.1.21). Catalysed by D-alanine transaminase: FPZ52_02525.
- Indole <=> L-Tryptophan. L-Serine + Indole <=> L-Tryptophan + H2O (R00674, EC 4.2.1.20). Catalysed by tryptophan synthase alpha chain: FPZ52_02885; tryptophan synthase beta chain: trpB.
- 3-Dehydroshikimate <=> Shikimate. Shikimate + NAD+ <=> 3-Dehydroshikimate + NADH + H+ (R06847, EC 1.1.1.24). Catalysed by quinate/shikimate dehydrogenase (NAD+): FPZ52_14880.
- Pyridoxal phosphate <=> Pyridoxamine phosphate. Pyridoxamine phosphate + H2O + Oxygen <=> Pyridoxal phosphate + Ammonia + Hydrogen peroxide (R00277, EC 1.4.3.5). Catalysed by pyridoxamine 5'-phosphate oxidase: pdxH.
- 2-Dehydro-3-deoxy-D-gluconate <=> (4S)-4,6-Dihydroxy-2,5-dioxohexanoate. 2-Dehydro-3-deoxy-D-gluconate + NAD+ <=> (4S)-4,6-Dihydroxy-2,5-dioxohexanoate + NADH + H+ (R01542, EC 1.1.1.127). Catalysed by 2-dehydro-3-deoxy-D-gluconate 5-dehydrogenase: kduD (FPZ52_14315).
- Thiamine <=> 5-(2-Hydroxyethyl)-4-methylthiazole + 4-Amino-5-hydroxymethyl-2-methylpyrimidine. Thiamine + H2O <=> 4-Amino-5-hydroxymethyl-2-methylpyrimidine + 5-(2-Hydroxyethyl)-4-methylthiazole + H+ (R02133, EC 3.5.99.2). Catalysed by thiaminase (transcriptional activator TenA): FPZ52_00970.
- 4-Amino-5-aminomethyl-2-methylpyrimidine <=> 4-Amino-5-hydroxymethyl-2-methylpyrimidine. 4-Amino-5-aminomethyl-2-methylpyrimidine + H2O <=> 4-Amino-5-hydroxymethyl-2-methylpyrimidine + Ammonia (R09993, EC 3.5.99.2). Catalysed by thiaminase (transcriptional activator TenA): FPZ52_00970.
- Thymine <=> Thymidine. Thymidine + Orthophosphate <=> Thymine + 2-Deoxy-D-ribose 1-phosphate (R01570, EC 2.4.2.4). Catalysed by thymidine phosphorylase: FPZ52_02140.
- Thymidine <=> dTMP. ATP + Thymidine <=> ADP + dTMP (R01567, EC 2.7.1.21). Catalysed by thymidine kinase: FPZ52_01725.
- dTTP <=> dTMP. dTTP + H2O <=> dTMP + Diphosphate (R11323, EC 3.6.1.9, 3.6.1.-). Catalysed by nucleoside triphosphate diphosphatase: mazG; nucleoside triphosphate pyrophosphatase: maf, FPZ52_10390.
- Thymidine <=> dTMP. dTMP + H2O <=> Thymidine + Orthophosphate (R01569, EC 3.1.3.5, 3.1.3.89). Catalysed by 5'/3'-nucleotidase: surE; 5'-nucleotidase: FPZ52_10270; 5'-nucleotidase / UDP-sugar diphosphatase: FPZ52_02235.
- 3-Hydroxypimeloyl-CoA <=> 3-Oxopimeloyl-CoA. 3-Hydroxypimeloyl-CoA + NAD+ <=> 3-Oxopimeloyl-CoA + NADH + H+ (R05305, EC 1.1.1.35). Catalysed by 3-hydroxyacyl-CoA dehydrogenase / enoyl-CoA hydratase / 3-hydroxybutyryl-CoA epimerase: FPZ52_02175, FPZ52_15545.
- (S)-Ureidoglycine <=> (S)-Ureidoglycolate. (S)-Ureidoglycine + H2O <=> (S)-Ureidoglycolate + Ammonia (R05554, EC 3.5.3.26). Catalysed by (S)-ureidoglycine aminohydrolase: FPZ52_03780.
- (S)-Ureidoglycolate <=> Urea. (S)-Ureidoglycolate <=> Glyoxylate + Urea (R00776, EC 4.3.2.3). Catalysed by ureidoglycolate lyase: FPZ52_03825.
- Urea <=> HCO3-. Urea + 2 H2O <=> HCO3- + 2 Ammonia (R13420, EC 3.5.1.5). Catalysed by urease subunit alpha: ureC (FPZ52_04555); urease subunit beta: FPZ52_04545; urease subunit gamma: FPZ52_04540.
- 4a-Hydroxytetrahydrobiopterin <=> Dihydrobiopterin. 4a-Hydroxytetrahydrobiopterin <=> Dihydrobiopterin + H2O (R04734, EC 4.2.1.96). Catalysed by 4a-hydroxytetrahydrobiopterin dehydratase: FPZ52_09965.
- L-Ornithine <=> L-Proline. L-Ornithine <=> L-Proline + Ammonia (R00671, EC 4.3.1.12). Catalysed by ornithine cyclodeaminase: FPZ52_18485.
- N-Acetylneuraminate <=> N-Acetyl-D-mannosamine. N-Acetylneuraminate <=> N-Acetyl-D-mannosamine + Pyruvate (R01811, EC 4.1.3.3). Catalysed by N-acetylneuraminate lyase: FPZ52_12040.
- Ectoine <=> 5-Hydroxyectoine. Ectoine + 2-Oxoglutarate + Oxygen <=> 5-Hydroxyectoine + Succinate + CO2 (R08050, EC 1.14.11.55). Catalysed by ectoine hydroxylase: thpD (FPZ52_06940).
- S-(Hydroxymethyl)glutathione <=> S-Formylglutathione. S-(Hydroxymethyl)glutathione + NAD+ <=> S-Formylglutathione + NADH + H+ (R06983, EC 1.1.1.284). Catalysed by S-(hydroxymethyl)glutathione dehydrogenase / alcohol dehydrogenase: FPZ52_09195.
- S-Formylglutathione <=> Formate. S-Formylglutathione + H2O <=> Formate + Glutathione (R00527, EC 3.1.2.12). Catalysed by S-formylglutathione hydrolase: fghA (FPZ52_09170).
- Molybdoenzyme molybdenum cofactor <=> Guanylyl molybdenum cofactor. Molybdoenzyme molybdenum cofactor + GTP <=> Guanylyl molybdenum cofactor + Diphosphate (R11581, EC 2.7.7.77). Catalysed by molybdenum cofactor guanylyltransferase: mobA (FPZ52_02380).
- Propanoate <=> Propanoyl-CoA. ATP + Propanoate + CoA <=> AMP + Diphosphate + Propanoyl-CoA (R00925, EC 6.2.1.1, 6.2.1.17). Catalysed by acetyl-CoA synthetase: acs, FPZ52_07495; propionyl-CoA synthetase: FPZ52_02125.
- D-Tagatose 6-phosphate <=> D-Fructose 6-phosphate (R11623, EC 5.1.3.40). Catalysed by D-tagatose 6-phosphate 4-epimerase: FPZ52_11545.
- myo-Inositol 4-phosphate <=> myo-Inositol. myo-Inositol 4-phosphate + H2O <=> myo-Inositol + Orthophosphate (R01186, EC 3.1.3.25). Catalysed by myo-inositol-1(or 4)-monophosphatase: FPZ52_01240, FPZ52_02935.
- 4-Aminobutyraldehyde <=> 4-Aminobutanoate. 4-Aminobutyraldehyde + NADP+ + H2O <=> 4-Aminobutanoate + NADPH + H+ (R01986, EC 1.2.1.3). Catalysed by aldehyde dehydrogenase (NAD+): FPZ52_17630, FPZ52_17950, FPZ52_18625.

The pathway described above: Metabolic pathways - Qingshengfaniella alkalisoli
KEGG pathway lit01100
